Nucleotide Salvage Pathway in an organism or community that the file does not name
Subsystem of SRR9222089.asm1 (Gibbons-Lab/2021_microbiome_course_data), a genome-scale metabolic model of an organism or community that the file does not name. It holds 109 reactions and 57 genes.
The model file names no subsystems; reactions are grouped by the subsystem or pathway that their identifiers have in BiGG, VMH, KEGG or MetaCyc, so a group may be only a fragment of its pathway.

reaction | equation | compartment | EC | gene rule | PMID
3NTD2pp: 3'-nucleotidase (UMP) (periplasm) | 3 UMP + H2O -> Phosphate + Uridine | periplasm | 3.1.3.6 | k141_433_136 | -
3NTD4pp: 3'-nucleotidase (CMP) (periplasm) | 3 CMP + H2O -> Cytidine + Phosphate | periplasm | 3.1.3.6 | k141_433_136 or k141_453_54 | -
3NTD7pp: 3'-nucleotidase (AMP) (periplasm) | 3 AMP + H2O -> Adenosine + Phosphate | periplasm | 3.1.3.6 | k141_433_136 or k141_453_54 | -
3NTD9pp: 3'-nucleotidase (GMP) (periplasm) | Guanosine 3 phosphate + H2O -> Guanosine + Phosphate | periplasm | 3.1.3.6 | k141_433_136 | -
ADK1: Adenylate kinase | AMP + ATP <-> 2 ADP | cytosol | 2.7.4.3 | k141_543_106 | -
ADK3: Adentylate kinase (GTP) | AMP + GTP <-> ADP + GDP | cytosol | 2.7.4.10, 2.7.4.4 | k141_373_223 or k141_543_106 | -
AMPN: AMP nucleosidase | AMP + H2O -> Adenine + Alpha-D-Ribose 5-phosphate | cytosol | 3.2.2.4 | k141_589_43 | -
ADD: Adenine deaminase | Adenine + H2O + H+ -> Hypoxanthine + Ammonium | cytosol | 3.5.4.2 | k141_215_97 | -
HXPRT: Hypoxanthine phosphoribosyltransferase (Hypoxanthine) | Hypoxanthine + 5-Phospho-alpha-D-ribose 1-diphosphate -> IMP + Diphosphate | cytosol | 2.4.2.8 | k141_543_105 | -
NTD11: 5'-nucleotidase (IMP) | H2O + IMP -> Inosine + Phosphate | cytosol | 3.1.3.5, 3.1.3.99 | k141_453_54 | -
PUNP5: Purine-nucleoside phosphorylase (Inosine) | Inosine + Phosphate <-> Hypoxanthine + Alpha-D-Ribose 1-phosphate | cytosol | 2.4.2.1, 2.4.2.15 | k141_350_35 or k141_589_72 | -
PUNP6: Purine-nucleoside phosphorylase (Deoxyinosine) | Deoxyinosine + Phosphate <-> 2-Deoxy-D-ribose 1-phosphate + Hypoxanthine | cytosol | 2.4.2.1, 2.4.2.4 | k141_350_35 or k141_589_72 | -
DURIPP: Deoxyuridine phosphorylase | Deoxyuridine + Phosphate <-> 2-Deoxy-D-ribose 1-phosphate + Uracil | cytosol | 2.4.2.1, 2.4.2.2, 2.4.2.3, 2.4.2.4 | k141_350_35 or k141_589_72 | -
PUNP2: Purine-nucleoside phosphorylase (Deoxyadenosine) | Deoxyadenosine + Phosphate <-> 2-Deoxy-D-ribose 1-phosphate + Adenine | cytosol | 2.4.2.1 | k141_350_35 or k141_589_72 | -
PUNP4: Purine-nucleoside phosphorylase (Deoxyguanosine) | Deoxyguanosine + Phosphate <-> 2-Deoxy-D-ribose 1-phosphate + Guanine | cytosol | 2.4.2.1, 2.4.2.4 | k141_350_35 or k141_589_72 | -
TMDPP: Thymidine phosphorylase | Phosphate + Thymidine <-> 2-Deoxy-D-ribose 1-phosphate + Thymine | cytosol | 2.4.2.2, 2.4.2.4 | k141_589_72 | -
GUAD: Guanine deaminase | Guanine + H2O + H+ -> Ammonium + Xanthine | cytosol | 3.5.4.3 | k141_589_31 | -
PUNP7: Purine-nucleoside phosphorylase (Xanthosine) | Phosphate + Xanthosine <-> Alpha-D-Ribose 1-phosphate + Xanthine | cytosol | 2.4.2.-, 2.4.2.1 | k141_350_35 or k141_589_72 | -
PUNP1: Purine-nucleoside phosphorylase (Adenosine) | Adenosine + Phosphate <-> Adenine + Alpha-D-Ribose 1-phosphate | cytosol | 2.4.2.1 | k141_350_35 or k141_589_72 | -
ADPT: Adenine phosphoribosyltransferase | Adenine + 5-Phospho-alpha-D-ribose 1-diphosphate -> AMP + Diphosphate | cytosol | 2.4.2.7, 2.4.2.8 | k141_543_105 or k141_567_231 | -
PUNP3: Purine-nucleoside phosphorylase (Guanosine) | Guanosine + Phosphate <-> Guanine + Alpha-D-Ribose 1-phosphate | cytosol | 2.4.2.1, 2.4.2.15 | k141_350_35 or k141_589_72 | -
GUAPRT: Guanine phosphoribosyltransferase | Guanine + 5-Phospho-alpha-D-ribose 1-diphosphate -> GMP + Diphosphate | cytosol | 2.4.2.22, 2.4.2.7, 2.4.2.8 | k141_543_105 or k141_567_231 | -
GK1: Guanylate kinase (GMP:ATP) | ATP + GMP <-> ADP + GDP | cytosol | 2.7.4.8 | k141_373_223 | -
NTD9: 5'-nucleotidase (GMP) | GMP + H2O -> Guanosine + Phosphate | cytosol | 3.1.3.5 | k141_453_54 or k141_556_1 | -
XPPT: Xanthine phosphoribosyltransferase | 5-Phospho-alpha-D-ribose 1-diphosphate + Xanthine -> Diphosphate + Xanthosine 5'-phosphate | cytosol | 2.4.2.22, 2.4.2.8 | k141_280_41 or k141_543_105 | -
NTD10: 5'-nucleotidase (XMP) | H2O + Xanthosine 5'-phosphate -> Phosphate + Xanthosine | cytosol | 3.1.3.5 | k141_453_54 or k141_556_1 | -
DURADx: Dihydrouracil dehydrogenase (NAD) | 5,6-dihydrouracil + NAD+ <-> H+ + NADH + Uracil | cytosol | 1.3.1.1 | k141_418_74 or k141_567_237 or (k141_418_74 and k141_567_237) | -
UPPRT: Uracil phosphoribosyltransferase | 5-Phospho-alpha-D-ribose 1-diphosphate + Uracil -> Diphosphate + UMP | cytosol | 2.4.2.9 | k141_589_8 | -
NTD2: 5'-nucleotidase (UMP) | H2O + UMP -> Phosphate + Uridine | cytosol | 3.1.3.5 | k141_453_54 or k141_556_1 | -
URIK1: Uridine kinase  ATPUridine | ATP + Uridine -> ADP + H+ + UMP | cytosol | 2.7.1.213, 2.7.1.48 | k141_349_24 or k141_433_109 | -
UMPK: UMP kinase | ATP + UMP <-> ADP + UDP | cytosol | 2.7.4.14, 2.7.4.22, 2.7.4.4 | k141_373_167 or k141_543_106 or k141_567_190 or k141_72_34 or (k141_567_190 and k141_72_34) | -
URIK2: Uridine kinase (GTP:Uridine) | GTP + Uridine -> GDP + H+ + UMP | cytosol | 2.7.1.48 | k141_349_24 or k141_433_109 | -
AP4AS: Ap4A synthetase | 2 ATP + H+ -> P1,P4-Bis(5'-adenosyl) tetraphosphate + Diphosphate | cytosol | 2.7.7 | k141_373_233 or k141_418_50 | -
AP4AH: Ap4A hydrolase | P1,P4-Bis(5'-adenosyl) tetraphosphate + H2O -> 2 ADP + 2 H+ | cytosol | 3.6.1.41 | - | -
ATPHs: ATP amine hydrolysis (spontaneous) | ATP + H2O + H+ -> ITP + Ammonium | cytosol | 3.5.4.17, 3.5.4.18 | none (spontaneous) | -
ADK4: Adentylate kinase (ITP) | AMP + ITP <-> ADP + IDP | cytosol | - | k141_543_106 | -
NTP10: Nucleoside-triphosphatase (ITP) | H2O + ITP -> H+ + IDP + Phosphate | cytosol | 3.6.1.5 | k141_72_28 | -
NTPP9: Nucleoside triphosphate pyrophosphorylase (itp) | H2O + ITP -> H+ + IMP + Diphosphate | cytosol | 3.6.1.-, 3.6.1.8, 3.6.1.9 | k141_339_4 or k141_567_126 | -
CSND: Cytosine deaminase | Cytosine + H2O + H+ -> Ammonium + Uracil | cytosol | 3.5.4.1 | k141_406_6 | -
CYTK1: Cytidylate kinase (CMP) | ATP + CMP <-> ADP + CDP | cytosol | 2.7.4.14, 2.7.4.25 | k141_373_167 or k141_543_106 or k141_567_190 | -
NDPK3: Nucleoside-diphosphate kinase (ATP:CDP) | ATP + CDP <-> ADP + CTP | cytosol | 2.7.4.6 | k141_280_123 or k141_543_106 | -
NTP5: Nucleoside-triphosphatase (CTP) | CTP + H2O -> CDP + H+ + Phosphate | cytosol | 3.6.1.15, 3.6.1.5 | k141_72_28 | -
PYK4: Pyruvate kinase(4) | CDP + H+ + Phosphoenolpyruvate -> CTP + Pyruvate | cytosol | 2.7.1.40 | k141_433_207 | -
NTPP4: Nucleoside triphosphate pyrophosphorylase (ctp) | CTP + H2O -> CMP + H+ + Diphosphate | cytosol | 3.6.1.65, 3.6.1.8, 3.6.1.9 | k141_530_23 or k141_567_126 | -
RNTR3: Ribonucleoside triphosphate reductase  CTP | CTP + Reduced thioredoxin -> DCTP + H2O + Oxidized thioredoxin | cytosol | 1.17.4.2 | k141_550_124 or k141_550_202 or k141_550_203 | -
DCTPD: DCTP deaminase | DCTP + H2O + H+ -> DUTP + Ammonium | cytosol | 3.5.4.13 | k141_373_174 | -
DUTPDP: DUTP diphosphatase | DUTP + H2O -> DUMP + H+ + Diphosphate | cytosol | 3.6.1.-, 3.6.1.23, 3.6.1.9 | k141_433_130 or k141_530_23 or k141_567_126 | -
NTD1: 5'-nucleotidase (dUMP) | DUMP + H2O -> Deoxyuridine + Phosphate | cytosol | 3.1.3.5, 3.1.3.89 | k141_453_54 or k141_556_1 | -
DURIK1: Deoxyuridine kinase (ATP:Deoxyuridine) | ATP + Deoxyuridine -> ADP + DUMP + H+ | cytosol | 2.7.1.145, 2.7.1.21 | k141_349_90 | -
TMDS: Thymidylate synthase | DUMP + 5,10-Methylenetetrahydrofolate -> 7,8-Dihydrofolate + DTMP | cytosol | 2.1.1.45 | k141_567_180 | -
DTMPK: DTMP kinase | ATP + DTMP <-> ADP + DTDP | cytosol | 2.7.4.12, 2.7.4.13, 2.7.4.9 | - | -
NDPK4: Nucleoside-diphosphate kinase (ATP:dTDP) | ATP + DTDP <-> ADP + DTTP | cytosol | 2.7.4.6 | k141_280_123 or k141_543_106 | -
NTPP7: Nucleoside triphosphate pyrophosphorylase (dttp) | DTTP + H2O -> DTMP + H+ + Diphosphate | cytosol | 3.6.1.19, 3.6.1.9 | k141_350_140 or k141_530_23 or k141_567_126 | -
NTD5: 5'-nucleotidase (dTMP) | DTMP + H2O -> Phosphate + Thymidine | cytosol | 3.1.3.35, 3.1.3.5, 3.1.3.89 | k141_453_54 or k141_556_1 | -
TMDK1: Thymidine kinase (ATP:thymidine) | ATP + Thymidine -> ADP + DTMP + H+ | cytosol | 2.7.1.145, 2.7.1.21 | k141_349_90 | -
URIDK2r: Uridylate kinase (dUMP) | ATP + DUMP <-> ADP + DUDP | cytosol | 2.7.4.13, 2.7.4.4, 2.7.4.9 | k141_129_27 or k141_543_106 or k141_567_190 or k141_72_34 | -
NDPK6: Nucleoside-diphosphate kinase (ATP:dUDP) | ATP + DUDP <-> ADP + DUTP | cytosol | 2.7.4.6 | k141_280_123 or k141_543_106 | -
NDPK7: Nucleoside-diphosphate kinase (ATP:dCDP) | ATP + DCDP <-> ADP + DCTP | cytosol | 2.7.4.6 | k141_280_123 or k141_543_106 | -
NTPP3: Nucleoside triphosphate pyrophosphorylase (dctp) | DCTP + H2O -> DCMP + H+ + Diphosphate | cytosol | 3.6.1.12, 3.6.1.65, 3.6.1.9 | k141_350_140 or k141_530_23 or k141_567_126 | -
CYTK2: Cytidylate kinase (dCMP) | ATP + DCMP <-> ADP + DCDP | cytosol | 2.7.4.13, 2.7.4.14, 2.7.4.25 | k141_543_106 or k141_567_190 | -
NTD3: 5'-nucleotidase (dCMP) | DCMP + H2O -> Deoxycytidine + Phosphate | cytosol | 3.1.3.5, 3.1.3.89 | k141_453_54 or k141_556_1 | -
DCYTD: Deoxycytidine deaminase | Deoxycytidine + H2O + H+ -> Deoxyuridine + Ammonium | cytosol | 3.5.4.5 | k141_373_174 or k141_578_72 | -
RNTR3c: Ribonucleoside-triphosphate reductase (CTP) (flavodoxin) | CTP + Flavodoxin (reduced) - obsolete -> DCTP + Flavodoxin (oxidized) - obsolete + H2O | cytosol | - | k141_349_111 or k141_550_202 or k141_550_203 or k141_72_1 or (k141_349_111 and k141_550_203) or (k141_550_202 and k141_550_203) or (k141_550_202 and k141_72_1) or (k141_550_203 and k141_72_1) or (k141_550_202 and k141_550_203 and k141_72_1) | -
RNDR3: Ribonucleoside-diphosphate reductase (CDP) | CDP + Reduced thioredoxin -> DCDP + H2O + Oxidized thioredoxin | cytosol | 1.17.4.1 | k141_530_1 or k141_550_124 or k141_584_11 or (k141_550_124 and k141_550_202) | -
DGUNC: Diguanylate cyclase | 2 GTP -> Cyclic diguanosine monophosphate + 2 Diphosphate | cytosol | - | k141_433_42 or k141_589_103 | -
GTPH1: GTP diphosphohydrolase | GTP + 2 H2O -> GMP + 2 H+ + 2 Phosphate | cytosol | 3.6.1.5 | k141_516_12 | -
GTPHs: GTP amine hydrolysis (spontaneous) | GTP + H2O + H+ -> Ammonium + XTP | cytosol | - | none (spontaneous) | -
NTPP11: Nucleoside triphosphate pyrophosphorylase (xtp) | H2O + XTP -> H+ + Diphosphate + Xanthosine 5'-phosphate | cytosol | 3.6.1.-, 3.6.1.66 | k141_339_4 or k141_567_126 | -
LDGUNPD: Linear diguanylate phosphodiesterase | 5-Phosphoguanylyl(3->5)guanosine + H2O -> 2 GMP + H+ | cytosol | - | - | -
NDPK1: Nucleoside-diphosphate kinase (ATP:GDP) | ATP + GDP <-> ADP + GTP | cytosol | 2.7.4.6 | k141_280_123 or k141_543_106 | -
NDPK2: Nucleoside-diphosphate kinase (ATP:UDP) | ATP + UDP <-> ADP + UTP | cytosol | 2.7.4.6 | k141_280_123 or k141_543_106 | -
NTPP8: Nucleoside triphosphate pyrophosphorylase (utp) | H2O + UTP -> H+ + Diphosphate + UMP | cytosol | 3.6.1.8, 3.6.1.9 | k141_567_126 | -
RNTR4: Ribonucleoside triphosphate reductase  UTP | Reduced thioredoxin + UTP -> DUTP + H2O + Oxidized thioredoxin | cytosol | 1.17.4.2 | k141_550_124 or k141_550_202 or k141_550_203 | -
RNTR4c: Ribonucleoside-triphosphate reductase (UTP) (flavodoxin) | Flavodoxin (reduced) - obsolete + UTP -> DUTP + Flavodoxin (oxidized) - obsolete + H2O | cytosol | - | k141_349_111 or k141_550_202 or k141_550_203 or k141_72_1 or (k141_349_111 and k141_550_203) or (k141_550_202 and k141_550_203) or (k141_550_202 and k141_72_1) or (k141_550_203 and k141_72_1) or (k141_550_202 and k141_550_203 and k141_72_1) | -
NNATr: Nicotinate-nucleotide adenylyltransferase | ATP + H+ + Nicotinate D-ribonucleotide <-> Deamino-NAD+ + Diphosphate | cytosol | 2.7.7.1, 2.7.7.18 | k141_373_225 | -
NTD2pp: 5'-nucleotidase (UMP) | H2O + UMP -> Phosphate + Uridine | periplasm | 3.1.3.5 | k141_433_136 | -
NTD4: 5'-nucleotidase (CMP) | CMP + H2O -> Cytidine + Phosphate | cytosol | 3.1.3.5, 3.1.3.91 | k141_453_54 or k141_556_1 | -
CYTD: Cytidine deaminase | Cytidine + H2O + H+ -> Ammonium + Uridine | cytosol | 3.5.4.5 | k141_578_72 | -
CYTDK1: ATP:cytidine 5'-phosphotransferase | ATP + Cytidine -> ADP + CMP + H+ | cytosol | 2.7.1.213, 2.7.1.48 | k141_349_24 or k141_433_109 | -
CYTDK2: Cytidine kinase (GTP) | Cytidine + GTP -> CMP + GDP + H+ | cytosol | 2.7.1.213, 2.7.1.48 | k141_349_24 or k141_433_109 | -
NTD7: 5'-nucleotidase (AMP) | AMP + H2O -> Adenosine + Phosphate | cytosol | 3.1.3.5 | k141_453_54 or k141_556_1 | -
ADA: Adenosine deaminase | Adenosine + H2O + H+ -> Inosine + Ammonium | cytosol | 3.5.4.4 | k141_406_6 | -
ADNK1: Adenosine kinase | Adenosine + ATP -> ADP + AMP + H+ | cytosol | 2.7.1.20, 2.7.1.74 | k141_543_106 or k141_576_28 | -
NTP3: Nucleoside-triphosphatase (GTP) | GTP + H2O -> GDP + H+ + Phosphate | cytosol | 3.6.1.15, 3.6.1.5, 3.6.5.1, 3.6.5.2, 3.6.5.3, 3.6.5.4, 3.6.5.5, 3.6.5.6 | k141_433_201 or k141_500_72 or k141_550_59 or k141_556_10 or k141_567_185 or k141_72_28 or (k141_339_4 and k141_350_207 and k141_500_72 and k141_567_153) | -
NTPP2: Nucleoside triphosphate pyrophosphorylase (gtp) | GTP + H2O -> GMP + H+ + Diphosphate | cytosol | 3.6.1.-, 3.6.1.8, 3.6.1.9 | k141_567_126 | -
NTPP6: Nucleoside triphosphate pyrophosphorylase (atp) | ATP + H2O -> AMP + H+ + Diphosphate | cytosol | 3.6.1.8, 3.6.1.9 | k141_567_126 | -
NTPTP2: Nucleoside triphosphate tripolyhydrolase | GTP + H2O -> Guanosine + Inorganic triphosphate | cytosol | - | k141_72_27 | -
PYK2: Pyruvate kinase(2) | H+ + Phosphoenolpyruvate + UDP -> Pyruvate + UTP | cytosol | 2.7.1.40 | k141_433_207 | -
PYK3: Pyruvate kinase(3) | GDP + H+ + Phosphoenolpyruvate -> GTP + Pyruvate | cytosol | 2.7.1.40 | k141_433_207 | -
RNDR1: Ribonucleoside-diphosphate reductase (ADP) | ADP + Reduced thioredoxin -> DADP + H2O + Oxidized thioredoxin | cytosol | 1.17.4.1 | k141_530_1 or k141_550_124 or k141_584_11 or (k141_550_124 and k141_550_202) | -
DADK: Deoxyadenylate kinase | ATP + DAMP <-> ADP + DADP | cytosol | 2.7.4.11, 2.7.4.13, 2.7.4.3 | k141_543_106 | -
NDPK8: Nucleoside-diphosphate kinase (ATP:dADP) | ATP + DADP <-> ADP + DATP | cytosol | 2.7.4.6 | k141_280_123 or k141_543_106 | -
DATPHs: DATP amine hydrolysis (spontaneous) | DATP + H2O + H+ -> DITP(4-) + Ammonium | cytosol | - | none (spontaneous) | -
NTPP10: Nucleoside triphosphate pyrophosphorylase (ditp) | DITP(4-) + H2O -> DIMP C10H12N4O7P + H+ + Diphosphate | cytosol | 3.6.1.-, 3.6.1.66 | k141_339_4 or k141_567_126 | -
NTD12: 5'-nucleotidase (dIMP) | DIMP C10H12N4O7P + H2O -> Deoxyinosine + Phosphate | cytosol | - | k141_453_54 | -
NTPP5: Nucleoside triphosphate pyrophosphorylase (datp) | DATP + H2O -> DAMP + H+ + Diphosphate | cytosol | 3.6.1.19, 3.6.1.9 | k141_350_140 or k141_567_126 | -
NTD6: 5'-nucleotidase (dAMP) | DAMP + H2O -> Deoxyadenosine + Phosphate | cytosol | 3.1.3.5, 3.1.3.89 | k141_453_54 or k141_556_1 | -
DADA: Deoxyadenosine deaminase | Deoxyadenosine + H2O + H+ -> Deoxyinosine + Ammonium | cytosol | 3.5.4.4 | k141_406_6 | -
RNDR2: Ribonucleoside-diphosphate reductase (GDP) | GDP + Reduced thioredoxin -> DGDP + H2O + Oxidized thioredoxin | cytosol | 1.17.4.1 | k141_530_1 or k141_550_124 or k141_584_11 or (k141_550_124 and k141_550_202) | -
DGK1: Deoxyguanylate kinase (dGMP:ATP) | ATP + DGMP <-> ADP + DGDP | cytosol | 2.7.4.12, 2.7.4.13, 2.7.4.8 | k141_373_223 | -
NDPK5: Nucleoside-diphosphate kinase (ATP:dGDP) | ATP + DGDP <-> ADP + DGTP | cytosol | 2.7.4.6 | k141_280_123 or k141_543_106 | -
NTPP1: Nucleoside triphosphate pyrophosphorylase (dgtp) | DGTP + H2O -> DGMP + H+ + Diphosphate | cytosol | 3.6.1.-, 3.6.1.19, 3.6.1.9 | k141_567_126 | -
NTD8: 5'-nucleotidase (dGMP) | DGMP + H2O -> Deoxyguanosine + Phosphate | cytosol | 3.1.3.5, 3.1.3.89 | k141_453_54 or k141_556_1 | -
NTPTP1: Nucleoside triphosphate tripolyhydrolase | DGTP + H2O -> Deoxyguanosine + Inorganic triphosphate | cytosol | 3.1.5.1 | k141_72_27 | -
RNDR4: Ribonucleoside-diphosphate reductase (UDP) | Reduced thioredoxin + UDP -> DUDP + H2O + Oxidized thioredoxin | cytosol | 1.17.4.1 | k141_530_1 or k141_550_124 or k141_584_11 or (k141_550_124 and k141_550_202) | -
RNTR1: Ribonucleoside triphosphate reductase  ATP | ATP + Reduced thioredoxin -> DATP + H2O + Oxidized thioredoxin | cytosol | 1.17.4.2 | k141_550_124 or k141_550_202 or k141_550_203 | -
RNTR1c: Ribonucleoside-triphosphate reductase (ATP) (flavodoxin) | ATP + Flavodoxin (reduced) - obsolete -> DATP + Flavodoxin (oxidized) - obsolete + H2O | cytosol | - | k141_349_111 or k141_550_202 or k141_550_203 or k141_72_1 or (k141_349_111 and k141_550_203) or (k141_550_202 and k141_550_203) or (k141_550_202 and k141_72_1) or (k141_550_203 and k141_72_1) or (k141_550_202 and k141_550_203 and k141_72_1) | -
RNTR2: Ribonucleoside triphosphate reductase  GTP | GTP + Reduced thioredoxin -> DGTP + H2O + Oxidized thioredoxin | cytosol | 1.17.4.2 | k141_550_124 or k141_550_202 or k141_550_203 | -
RNTR2c: Ribonucleoside-triphosphate reductase (GTP) (flavodoxin) | Flavodoxin (reduced) - obsolete + GTP -> DGTP + Flavodoxin (oxidized) - obsolete + H2O | cytosol | - | k141_349_111 or k141_550_202 or k141_550_203 or k141_72_1 or (k141_349_111 and k141_550_203) or (k141_550_202 and k141_550_203) or (k141_550_202 and k141_72_1) or (k141_550_203 and k141_72_1) or (k141_550_202 and k141_550_203 and k141_72_1) | -

Genes: k141_433_136, k141_453_54, k141_406_6, k141_215_97, k141_543_106, k141_373_223, k141_576_28, k141_543_105, k141_567_231, k141_589_43, k141_373_233, k141_418_50, k141_578_72, k141_349_24, k141_433_109, k141_373_167, k141_567_190, k141_373_174, k141_433_42, k141_589_103, k141_418_74, k141_567_237, k141_349_90, k141_350_35, k141_589_72, k141_433_130, k141_530_23, k141_567_126, k141_516_12, k141_589_31, k141_280_123, k141_373_225, k141_556_1, k141_72_28, k141_433_201, k141_500_72, k141_550_59, k141_556_10, k141_567_185, k141_339_4, k141_350_207, k141_567_153, k141_350_140, k141_72_27, k141_433_207, k141_530_1, k141_550_124, k141_584_11, k141_550_202, k141_550_203, k141_349_111, k141_72_1, k141_567_180, k141_72_34, k141_589_8, k141_129_27, k141_280_41